Metabolic pathways - Acinetobacter thermotolerans (part 1 of 4)
KEGG pathway atv01100
Organism: Acinetobacter thermotolerans (Prokaryotes > Bacteria > other Gammaproteobacteria > Acinetobacter)
Derived from the reference map by orthology, which does not show that the pathway is active here.
Only part of this genome's gene assignments is listed here.
Class: Pathway map

## beta-Oxidation (module M00087, complete in this genome)
1) Palmitoyl-CoA <=> trans-Hexadec-2-enoyl-CoA. Reaction R01279.
2) trans-Hexadec-2-enoyl-CoA <=> (S)-3-Hydroxyhexadecanoyl-CoA. (S)-3-Hydroxyhexadecanoyl-CoA <=> trans-Hexadec-2-enoyl-CoA + H2O (R04738, EC 4.2.1.17). Catalysed by 3-hydroxyacyl-CoA dehydrogenase / enoyl-CoA hydratase / 3-hydroxybutyryl-CoA epimerase / enoyl-CoA isomerase: fadB (ABEF79_01215).
3) (S)-3-Hydroxyhexadecanoyl-CoA <=> 3-Oxopalmitoyl-CoA. (S)-3-Hydroxyhexadecanoyl-CoA + NAD+ <=> 3-Oxopalmitoyl-CoA + NADH + H+ (R04737, EC 1.1.1.35). Catalysed by 3-hydroxyacyl-CoA dehydrogenase / enoyl-CoA hydratase / 3-hydroxybutyryl-CoA epimerase / enoyl-CoA isomerase: fadB.
4) 3-Oxopalmitoyl-CoA <=> Tetradecanoyl-CoA + Acetyl-CoA. Tetradecanoyl-CoA + Acetyl-CoA <=> CoA + 3-Oxopalmitoyl-CoA (R03991, EC 2.3.1.16). Catalysed by acetyl-CoA acyltransferase: fadA (ABEF79_01210).
5) Tetradecanoyl-CoA <=> trans-Tetradec-2-enoyl-CoA. Reaction R03990.
6) trans-Tetradec-2-enoyl-CoA <=> (S)-3-Hydroxytetradecanoyl-CoA. (S)-3-Hydroxytetradecanoyl-CoA <=> trans-Tetradec-2-enoyl-CoA + H2O (R04740, EC 4.2.1.17). Catalysed by 3-hydroxyacyl-CoA dehydrogenase / enoyl-CoA hydratase / 3-hydroxybutyryl-CoA epimerase / enoyl-CoA isomerase: fadB.
7) (S)-3-Hydroxytetradecanoyl-CoA <=> 3-Oxotetradecanoyl-CoA. (S)-3-Hydroxytetradecanoyl-CoA + NAD+ <=> 3-Oxotetradecanoyl-CoA + NADH (R04739, EC 1.1.1.35). Catalysed by 3-hydroxyacyl-CoA dehydrogenase / enoyl-CoA hydratase / 3-hydroxybutyryl-CoA epimerase / enoyl-CoA isomerase: fadB.
8) 3-Oxotetradecanoyl-CoA <=> Lauroyl-CoA + Acetyl-CoA. Lauroyl-CoA + Acetyl-CoA <=> CoA + 3-Oxotetradecanoyl-CoA (R03858, EC 2.3.1.16). Catalysed by acetyl-CoA acyltransferase: fadA.
9) Lauroyl-CoA <=> 2-trans-Dodecenoyl-CoA. Reaction R03857.
10) 2-trans-Dodecenoyl-CoA <=> (S)-3-Hydroxydodecanoyl-CoA. (S)-3-Hydroxydodecanoyl-CoA <=> 2-trans-Dodecenoyl-CoA + H2O (R04170, EC 4.2.1.17). Catalysed by 3-hydroxyacyl-CoA dehydrogenase / enoyl-CoA hydratase / 3-hydroxybutyryl-CoA epimerase / enoyl-CoA isomerase: fadB.
11) (S)-3-Hydroxydodecanoyl-CoA <=> 3-Oxododecanoyl-CoA. (S)-3-Hydroxydodecanoyl-CoA + NAD+ <=> 3-Oxododecanoyl-CoA + NADH + H+ (R04741, EC 1.1.1.35). Catalysed by 3-hydroxyacyl-CoA dehydrogenase / enoyl-CoA hydratase / 3-hydroxybutyryl-CoA epimerase / enoyl-CoA isomerase: fadB.
12) 3-Oxododecanoyl-CoA <=> Decanoyl-CoA + Acetyl-CoA. Decanoyl-CoA + Acetyl-CoA <=> CoA + 3-Oxododecanoyl-CoA (R04742, EC 2.3.1.16). Catalysed by acetyl-CoA acyltransferase: fadA.
13) Decanoyl-CoA <=> trans-Dec-2-enoyl-CoA. Reaction R04754.
14) trans-Dec-2-enoyl-CoA <=> (S)-Hydroxydecanoyl-CoA. (S)-Hydroxydecanoyl-CoA <=> trans-Dec-2-enoyl-CoA + H2O (R04744, EC 4.2.1.17). Catalysed by 3-hydroxyacyl-CoA dehydrogenase / enoyl-CoA hydratase / 3-hydroxybutyryl-CoA epimerase / enoyl-CoA isomerase: fadB.
15) (S)-Hydroxydecanoyl-CoA <=> 3-Oxodecanoyl-CoA. Reaction R04743.
16) 3-Oxodecanoyl-CoA <=> Octanoyl-CoA + Acetyl-CoA. Octanoyl-CoA + Acetyl-CoA <=> CoA + 3-Oxodecanoyl-CoA (R03778, EC 2.3.1.16). Catalysed by acetyl-CoA acyltransferase: fadA.
17) Octanoyl-CoA <=> trans-Oct-2-enoyl-CoA. Reaction R03777.
18) trans-Oct-2-enoyl-CoA <=> (S)-3-Hydroxyoctanoyl-CoA. (S)-3-Hydroxyoctanoyl-CoA <=> trans-Oct-2-enoyl-CoA + H2O (R04746, EC 4.2.1.17). Catalysed by 3-hydroxyacyl-CoA dehydrogenase / enoyl-CoA hydratase / 3-hydroxybutyryl-CoA epimerase / enoyl-CoA isomerase: fadB.
19) (S)-3-Hydroxyoctanoyl-CoA <=> 3-Oxooctanoyl-CoA. (S)-3-Hydroxyoctanoyl-CoA + NAD+ <=> 3-Oxooctanoyl-CoA + NADH + H+ (R04745, EC 1.1.1.35). Catalysed by 3-hydroxyacyl-CoA dehydrogenase / enoyl-CoA hydratase / 3-hydroxybutyryl-CoA epimerase / enoyl-CoA isomerase: fadB.
20) 3-Oxooctanoyl-CoA <=> Hexanoyl-CoA + Acetyl-CoA. Hexanoyl-CoA + Acetyl-CoA <=> CoA + 3-Oxooctanoyl-CoA (R04747, EC 2.3.1.16). Catalysed by acetyl-CoA acyltransferase: fadA.
21) Hexanoyl-CoA <=> trans-Hex-2-enoyl-CoA. Reaction R04751.
22) trans-Hex-2-enoyl-CoA <=> (S)-Hydroxyhexanoyl-CoA. (S)-Hydroxyhexanoyl-CoA <=> trans-Hex-2-enoyl-CoA + H2O (R04749, EC 4.2.1.17). Catalysed by 3-hydroxyacyl-CoA dehydrogenase / enoyl-CoA hydratase / 3-hydroxybutyryl-CoA epimerase / enoyl-CoA isomerase: fadB.
23) (S)-Hydroxyhexanoyl-CoA <=> 3-Oxohexanoyl-CoA. (S)-Hydroxyhexanoyl-CoA + NAD+ <=> 3-Oxohexanoyl-CoA + NADH + H+ (R04748, EC 1.1.1.35). Catalysed by 3-hydroxyacyl-CoA dehydrogenase / enoyl-CoA hydratase / 3-hydroxybutyryl-CoA epimerase / enoyl-CoA isomerase: fadB.
24) 3-Oxohexanoyl-CoA <=> Butanoyl-CoA + Acetyl-CoA. Acetyl-CoA + Butanoyl-CoA <=> CoA + 3-Oxohexanoyl-CoA (R01177, EC 2.3.1.16, 2.3.1.9). Catalysed by acetyl-CoA C-acetyltransferase: ABEF79_03110; acetyl-CoA acyltransferase: fadA.
25) Butanoyl-CoA <=> Crotonoyl-CoA. Reaction R01175.
26) Crotonoyl-CoA <=> (S)-3-Hydroxybutanoyl-CoA. (S)-3-Hydroxybutanoyl-CoA <=> Crotonoyl-CoA + H2O (R03026, EC 4.2.1.17). Catalysed by 3-hydroxyacyl-CoA dehydrogenase / enoyl-CoA hydratase / 3-hydroxybutyryl-CoA epimerase / enoyl-CoA isomerase: fadB.
27) (S)-3-Hydroxybutanoyl-CoA <=> Acetoacetyl-CoA. (S)-3-Hydroxybutanoyl-CoA + NAD+ <=> Acetoacetyl-CoA + NADH + H+ (R01975, EC 1.1.1.35). Catalysed by 3-hydroxyacyl-CoA dehydrogenase / enoyl-CoA hydratase / 3-hydroxybutyryl-CoA epimerase / enoyl-CoA isomerase: fadB.
28) Acetoacetyl-CoA <=> Acetyl-CoA. 2 Acetyl-CoA <=> CoA + Acetoacetyl-CoA (R00238, EC 2.3.1.16, 2.3.1.9). Catalysed by acetyl-CoA C-acetyltransferase: ABEF79_03110; acetyl-CoA acyltransferase: fadA.

## Fatty acid biosynthesis, elongation (module M00083, complete in this genome)
1) Acetyl-[acyl-carrier protein] + Malonyl-[acyl-carrier protein] <=> Acetoacetyl-[acp]. Reaction R04355.
2) Acetoacetyl-[acp] <=> (3R)-3-Hydroxybutanoyl-[acyl-carrier protein]. (3R)-3-Hydroxybutanoyl-[acyl-carrier protein] + NADP+ <=> Acetoacetyl-[acp] + NADPH + H+ (R04533, EC 1.1.1.100). Catalysed by 3-oxoacyl-[acyl-carrier protein] reductase: ABEF79_06515.
3) (3R)-3-Hydroxybutanoyl-[acyl-carrier protein] <=> But-2-enoyl-[acyl-carrier protein]. (3R)-3-Hydroxybutanoyl-[acyl-carrier protein] <=> But-2-enoyl-[acyl-carrier protein] + H2O (R04428, EC 4.2.1.59). Catalysed by 3-hydroxyacyl-[acyl-carrier-protein] dehydratase: fabZ (ABEF79_09330).
4) But-2-enoyl-[acyl-carrier protein] <=> Butyryl-[acp]. Reaction R04429 or R04430.
5) Butyryl-[acp] + Malonyl-[acyl-carrier protein] <=> 3-Oxohexanoyl-[acp]. Reaction R04952.
6) 3-Oxohexanoyl-[acp] <=> (3R)-3-Hydroxyhexanoyl-[acyl-carrier protein]. (3R)-3-Hydroxyhexanoyl-[acyl-carrier protein] + NADP+ <=> 3-Oxohexanoyl-[acp] + NADPH + H+ (R04953, EC 1.1.1.100). Catalysed by 3-oxoacyl-[acyl-carrier protein] reductase: ABEF79_06515.
7) (3R)-3-Hydroxyhexanoyl-[acyl-carrier protein] <=> trans-Hex-2-enoyl-[acp]. (3R)-3-Hydroxyhexanoyl-[acyl-carrier protein] <=> trans-Hex-2-enoyl-[acp] + H2O (R04954, EC 4.2.1.59). Catalysed by 3-hydroxyacyl-[acyl-carrier-protein] dehydratase: fabZ.
8) trans-Hex-2-enoyl-[acp] <=> Hexanoyl-[acp]. Reaction R04955 or R04956.
9) Hexanoyl-[acp] + Malonyl-[acyl-carrier protein] <=> 3-Oxooctanoyl-[acp]. Reaction R04957.
10) 3-Oxooctanoyl-[acp] <=> (3R)-3-Hydroxyoctanoyl-[acyl-carrier protein]. (3R)-3-Hydroxyoctanoyl-[acyl-carrier protein] + NADP+ <=> 3-Oxooctanoyl-[acp] + NADPH + H+ (R04536, EC 1.1.1.100). Catalysed by 3-oxoacyl-[acyl-carrier protein] reductase: ABEF79_06515.
11) (3R)-3-Hydroxyoctanoyl-[acyl-carrier protein] <=> trans-Oct-2-enoyl-[acp]. (3R)-3-Hydroxyoctanoyl-[acyl-carrier protein] <=> trans-Oct-2-enoyl-[acp] + H2O (R04537, EC 4.2.1.59). Catalysed by 3-hydroxyacyl-[acyl-carrier-protein] dehydratase: fabZ.
12) trans-Oct-2-enoyl-[acp] <=> Octanoyl-[acp]. Reaction R04958 or R04959.
13) Octanoyl-[acp] + Malonyl-[acyl-carrier protein] <=> 3-Oxodecanoyl-[acp]. Reaction R04960.
14) 3-Oxodecanoyl-[acp] <=> (3R)-3-Hydroxydecanoyl-[acyl-carrier protein]. (3R)-3-Hydroxydecanoyl-[acyl-carrier protein] + NADP+ <=> 3-Oxodecanoyl-[acp] + NADPH (R04534, EC 1.1.1.100). Catalysed by 3-oxoacyl-[acyl-carrier protein] reductase: ABEF79_06515.
15) (3R)-3-Hydroxydecanoyl-[acyl-carrier protein] <=> trans-Dec-2-enoyl-[acp]. (3R)-3-Hydroxydecanoyl-[acyl-carrier protein] <=> trans-Dec-2-enoyl-[acp] + H2O (R04535, EC 4.2.1.59). Catalysed by 3-hydroxyacyl-[acyl-carrier-protein] dehydratase: fabZ.
16) trans-Dec-2-enoyl-[acp] <=> Decanoyl-[acp]. Reaction R04961 or R04962.
17) Decanoyl-[acp] + Malonyl-[acyl-carrier protein] <=> 3-Oxododecanoyl-[acp]. Reaction R04963.
18) 3-Oxododecanoyl-[acp] <=> (3R)-3-Hydroxydodecanoyl-[acyl-carrier protein]. (3R)-3-Hydroxydodecanoyl-[acyl-carrier protein] + NADP+ <=> 3-Oxododecanoyl-[acp] + NADPH + H+ (R04964, EC 1.1.1.100). Catalysed by 3-oxoacyl-[acyl-carrier protein] reductase: ABEF79_06515.
19) (3R)-3-Hydroxydodecanoyl-[acyl-carrier protein] <=> trans-Dodec-2-enoyl-[acp]. (3R)-3-Hydroxydodecanoyl-[acyl-carrier protein] <=> trans-Dodec-2-enoyl-[acp] + H2O (R04965, EC 4.2.1.59). Catalysed by 3-hydroxyacyl-[acyl-carrier-protein] dehydratase: fabZ.
20) trans-Dodec-2-enoyl-[acp] <=> Dodecanoyl-[acyl-carrier protein]. Reaction R04724 or R04725.
21) Dodecanoyl-[acyl-carrier protein] + Malonyl-[acyl-carrier protein] <=> 3-Oxotetradecanoyl-[acp]. Reaction R04726.
22) 3-Oxotetradecanoyl-[acp] <=> (3R)-3-Hydroxytetradecanoyl-[acyl-carrier protein]. (3R)-3-Hydroxytetradecanoyl-[acyl-carrier protein] + NADP+ <=> 3-Oxotetradecanoyl-[acp] + NADPH + H+ (R04566, EC 1.1.1.100). Catalysed by 3-oxoacyl-[acyl-carrier protein] reductase: ABEF79_06515.
23) (3R)-3-Hydroxytetradecanoyl-[acyl-carrier protein] <=> trans-Tetradec-2-enoyl-[acp]. (3R)-3-Hydroxytetradecanoyl-[acyl-carrier protein] <=> trans-Tetradec-2-enoyl-[acp] + H2O (R04568, EC 4.2.1.59). Catalysed by 3-hydroxyacyl-[acyl-carrier-protein] dehydratase: fabZ.
24) trans-Tetradec-2-enoyl-[acp] <=> Tetradecanoyl-[acp]. Reaction R04966 or R04967.
25) Tetradecanoyl-[acp] + Malonyl-[acyl-carrier protein] <=> 3-Oxohexadecanoyl-[acp]. Reaction R04968.
26) 3-Oxohexadecanoyl-[acp] <=> (3R)-3-Hydroxypalmitoyl-[acyl-carrier protein]. (3R)-3-Hydroxypalmitoyl-[acyl-carrier protein] + NADP+ <=> 3-Oxohexadecanoyl-[acp] + NADPH + H+ (R04543, EC 1.1.1.100). Catalysed by 3-oxoacyl-[acyl-carrier protein] reductase: ABEF79_06515.
27) (3R)-3-Hydroxypalmitoyl-[acyl-carrier protein] <=> trans-Hexadec-2-enoyl-[acp]. (3R)-3-Hydroxypalmitoyl-[acyl-carrier protein] <=> trans-Hexadec-2-enoyl-[acp] + H2O (R04544, EC 4.2.1.59). Catalysed by 3-hydroxyacyl-[acyl-carrier-protein] dehydratase: fabZ.
28) trans-Hexadec-2-enoyl-[acp] <=> Hexadecanoyl-[acp]. Reaction R04969 or R04970.

## Valine/isoleucine biosynthesis, pyruvate => valine / 2-oxobutanoate => isoleucine (module M00019, complete in this genome)
1) Pyruvate <=> (S)-2-Acetolactate. (S)-2-Acetolactate + CO2 <=> 2 Pyruvate (R00226, EC 2.2.1.6). Catalysed by acetolactate synthase I/III small subunit: ilvN (ABEF79_02465).
2) (S)-2-Acetolactate <=> 3-Hydroxy-3-methyl-2-oxobutanoic acid (R05071, EC 1.1.1.86). Catalysed by ketol-acid reductoisomerase: ilvC (ABEF79_02470).
3) 3-Hydroxy-3-methyl-2-oxobutanoic acid => (R)-2,3-Dihydroxy-3-methylbutanoate. (R)-2,3-Dihydroxy-3-methylbutanoate + NADP+ <=> 3-Hydroxy-3-methyl-2-oxobutanoic acid + NADPH + H+ (R04440, EC 1.1.1.86). Catalysed by ketol-acid reductoisomerase: ilvC.
- Alternative to steps 2-3: (S)-2-Acetolactate => (R)-2,3-Dihydroxy-3-methylbutanoate. (R)-2,3-Dihydroxy-3-methylbutanoate + NADP+ <=> (S)-2-Acetolactate + NADPH + H+ (R04439, EC 1.1.1.86). Catalysed by ketol-acid reductoisomerase: ilvC.
4) (R)-2,3-Dihydroxy-3-methylbutanoate <=> 3-Methyl-2-oxobutanoic acid. (R)-2,3-Dihydroxy-3-methylbutanoate <=> 3-Methyl-2-oxobutanoic acid + H2O (R04441, EC 4.2.1.9). Catalysed by dihydroxy-acid dehydratase: ilvD (ABEF79_15905), ilvD (ABEF79_15920).
5) 3-Methyl-2-oxobutanoic acid <=> L-Valine. L-Valine + 2-Oxoglutarate <=> 3-Methyl-2-oxobutanoic acid + L-Glutamate (R01214, EC 2.6.1.42). Catalysed by branched-chain amino acid aminotransferase: ABEF79_02660.
6) New starting compound: 2-Oxobutanoate <=> (S)-2-Aceto-2-hydroxybutanoate. Pyruvate + 2-Oxobutanoate <=> (S)-2-Aceto-2-hydroxybutanoate + CO2 (R08648, EC 2.2.1.6). Catalysed by acetolactate synthase I/III small subunit: ilvN.
7) (S)-2-Aceto-2-hydroxybutanoate <=> (R)-3-Hydroxy-3-methyl-2-oxopentanoate (R05069, EC 1.1.1.86). Catalysed by ketol-acid reductoisomerase: ilvC.
8) (R)-3-Hydroxy-3-methyl-2-oxopentanoate => (R)-2,3-Dihydroxy-3-methylpentanoate. (R)-2,3-Dihydroxy-3-methylpentanoate + NADP+ <=> (R)-3-Hydroxy-3-methyl-2-oxopentanoate + NADPH + H+ (R05068, EC 1.1.1.86). Catalysed by ketol-acid reductoisomerase: ilvC.
9) (R)-2,3-Dihydroxy-3-methylpentanoate <=> (S)-3-Methyl-2-oxopentanoic acid. (R)-2,3-Dihydroxy-3-methylpentanoate <=> (S)-3-Methyl-2-oxopentanoic acid + H2O (R05070, EC 4.2.1.9). Catalysed by dihydroxy-acid dehydratase: ilvD.
10) (S)-3-Methyl-2-oxopentanoic acid <=> L-Isoleucine. L-Isoleucine + 2-Oxoglutarate <=> (S)-3-Methyl-2-oxopentanoic acid + L-Glutamate (R02199, EC 2.6.1.42). Catalysed by branched-chain amino acid aminotransferase: ABEF79_02660.

## De novo purine biosynthesis, PRPP + glutamine => IMP (module M00048, complete in this genome)
1) 5-Phospho-alpha-D-ribose 1-diphosphate + L-Glutamine <=> 5-Phosphoribosylamine. 5-Phosphoribosylamine + Diphosphate + L-Glutamate <=> L-Glutamine + 5-Phospho-alpha-D-ribose 1-diphosphate + H2O (R01072, EC 2.4.2.14). Catalysed by amidophosphoribosyltransferase: purF (ABEF79_09980).
2) 5-Phosphoribosylamine <=> 5'-Phosphoribosylglycinamide. ATP + 5-Phosphoribosylamine + Glycine <=> ADP + Orthophosphate + 5'-Phosphoribosylglycinamide (R04144, EC 6.3.4.13). Catalysed by phosphoribosylamine---glycine ligase: purD (ABEF79_09445).
3) 5'-Phosphoribosylglycinamide <=> 5'-Phosphoribosyl-N-formylglycinamide. 10-Formyltetrahydrofolate + 5'-Phosphoribosylglycinamide <=> Tetrahydrofolate + 5'-Phosphoribosyl-N-formylglycinamide (R04325, EC 2.1.2.2). Catalysed by phosphoribosylglycinamide formyltransferase 1: purN (ABEF79_04655).
4) 5'-Phosphoribosyl-N-formylglycinamide <=> 2-(Formamido)-N1-(5'-phosphoribosyl)acetamidine. ATP + 5'-Phosphoribosyl-N-formylglycinamide + L-Glutamine + H2O <=> ADP + Orthophosphate + 2-(Formamido)-N1-(5'-phosphoribosyl)acetamidine + L-Glutamate (R04463, EC 6.3.5.3). Catalysed by phosphoribosylformylglycinamidine synthase: purL (ABEF79_04765).
5) 2-(Formamido)-N1-(5'-phosphoribosyl)acetamidine <=> Aminoimidazole ribotide. ATP + 2-(Formamido)-N1-(5'-phosphoribosyl)acetamidine <=> ADP + Orthophosphate + Aminoimidazole ribotide (R04208, EC 6.3.3.1). Catalysed by phosphoribosylformylglycinamidine cyclo-ligase: purM (ABEF79_04660).
6) Aminoimidazole ribotide <=> 5-Carboxyamino-1-(5-phospho-D-ribosyl)imidazole. Reaction R07404.
7) 5-Carboxyamino-1-(5-phospho-D-ribosyl)imidazole <=> 1-(5-Phospho-D-ribosyl)-5-amino-4-imidazolecarboxylate (R07405, EC 5.4.99.18). Catalysed by 5-(carboxyamino)imidazole ribonucleotide mutase: purE (ABEF79_16060).
8) 1-(5-Phospho-D-ribosyl)-5-amino-4-imidazolecarboxylate <=> 1-(5'-Phosphoribosyl)-5-amino-4-(N-succinocarboxamide)-imidazole. ATP + 1-(5-Phospho-D-ribosyl)-5-amino-4-imidazolecarboxylate + L-Aspartate <=> ADP + Orthophosphate + 1-(5'-Phosphoribosyl)-5-amino-4-(N-succinocarboxamide)-imidazole (R04591, EC 6.3.2.6). Catalysed by phosphoribosylaminoimidazole-succinocarboxamide synthase: purC (ABEF79_00315).
9) 1-(5'-Phosphoribosyl)-5-amino-4-(N-succinocarboxamide)-imidazole <=> 1-(5'-Phosphoribosyl)-5-amino-4-imidazolecarboxamide. 1-(5'-Phosphoribosyl)-5-amino-4-(N-succinocarboxamide)-imidazole <=> Fumarate + 1-(5'-Phosphoribosyl)-5-amino-4-imidazolecarboxamide (R04559, EC 4.3.2.2). Catalysed by adenylosuccinate lyase: purB (ABEF79_10460).
10) 1-(5'-Phosphoribosyl)-5-amino-4-imidazolecarboxamide <=> 1-(5'-Phosphoribosyl)-5-formamido-4-imidazolecarboxamide. 10-Formyltetrahydrofolate + 1-(5'-Phosphoribosyl)-5-amino-4-imidazolecarboxamide <=> Tetrahydrofolate + 1-(5'-Phosphoribosyl)-5-formamido-4-imidazolecarboxamide (R04560, EC 2.1.2.3). Catalysed by phosphoribosylaminoimidazolecarboxamide formyltransferase / IMP cyclohydrolase: purH (ABEF79_09440).
11) 1-(5'-Phosphoribosyl)-5-formamido-4-imidazolecarboxamide <=> IMP. IMP + H2O <=> 1-(5'-Phosphoribosyl)-5-formamido-4-imidazolecarboxamide (R01127, EC 3.5.4.10). Catalysed by phosphoribosylaminoimidazolecarboxamide formyltransferase / IMP cyclohydrolase: purH.

## Heme biosynthesis, plants and bacteria, glutamate => heme (module M00121, complete in this genome)
1) L-Glutamate <=> L-Glutamyl-tRNA(Glu). tRNA(Glu) + L-Glutamate + ATP <=> L-Glutamyl-tRNA(Glu) + Diphosphate + AMP (R05578, EC 6.1.1.17). Catalysed by glutamyl-tRNA synthetase: gltX (ABEF79_14245).
2) L-Glutamyl-tRNA(Glu) <=> (S)-4-Amino-5-oxopentanoate. L-Glutamyl-tRNA(Glu) + NADPH + H+ <=> (S)-4-Amino-5-oxopentanoate + tRNA(Glu) + NADP+ (R04109, EC 1.2.1.70). Catalysed by glutamyl-tRNA reductase: hemA (ABEF79_04155).
3) (S)-4-Amino-5-oxopentanoate <=> 5-Aminolevulinate. 5-Aminolevulinate <=> (S)-4-Amino-5-oxopentanoate (R02272, EC 5.4.3.8). Catalysed by glutamate-1-semialdehyde 2,1-aminomutase: hemL (ABEF79_09790).
4) 5-Aminolevulinate <=> Porphobilinogen. 2 5-Aminolevulinate <=> Porphobilinogen + 2 H2O (R00036, EC 4.2.1.24). Catalysed by porphobilinogen synthase: hemB (ABEF79_12095).
5) Porphobilinogen <=> Hydroxymethylbilane. 4 Porphobilinogen + H2O <=> Hydroxymethylbilane + 4 Ammonia (R00084, EC 2.5.1.61). Catalysed by hydroxymethylbilane synthase: hemC (ABEF79_01270).
6) Hydroxymethylbilane <=> Uroporphyrinogen III. Reaction R03165.
7) Uroporphyrinogen III <=> Coproporphyrinogen III. Uroporphyrinogen III <=> Coproporphyrinogen III + 4 CO2 (R03197, EC 4.1.1.37). Catalysed by uroporphyrinogen decarboxylase: hemE (ABEF79_10810).
8) Coproporphyrinogen III <=> Protoporphyrinogen IX. Coproporphyrinogen III + Oxygen <=> Protoporphyrinogen IX + 2 CO2 + 2 H2O (R03220, EC 1.3.3.3). Catalysed by coproporphyrinogen III oxidase: hemF (ABEF79_13820). Alternatively: Coproporphyrinogen III + 2 S-Adenosyl-L-methionine <=> Protoporphyrinogen IX + 2 CO2 + 2 L-Methionine + 2 5'-Deoxyadenosine (R06895, EC 1.3.98.3). Catalysed by oxygen-independent coproporphyrinogen III oxidase: hemN (ABEF79_13815).
9) Protoporphyrinogen IX <=> Protoporphyrin. Protoporphyrinogen IX + 3 Acceptor <=> Protoporphyrin + 3 Reduced acceptor (R12605, EC 1.3.99.-). Catalysed by protoporphyrinogen IX oxidase: hemJ (ABEF79_12305).
10) Protoporphyrin <=> Heme. Protoporphyrin + Fe2+ <=> Heme + 2 H+ (R00310, EC 4.98.1.1). Catalysed by protoporphyrin/coproporphyrin ferrochelatase: hemH (ABEF79_01690).

## Histidine biosynthesis, PRPP => histidine (module M00026, complete in this genome)
1) 5-Phospho-alpha-D-ribose 1-diphosphate <=> 1-(5-Phospho-D-ribosyl)-ATP. 1-(5-Phospho-D-ribosyl)-ATP + Diphosphate <=> ATP + 5-Phospho-alpha-D-ribose 1-diphosphate (R01071, EC 2.4.2.17). Catalysed by ATP phosphoribosyltransferase: hisG (ABEF79_03015).
2) 1-(5-Phospho-D-ribosyl)-ATP <=> Phosphoribosyl-AMP. 1-(5-Phospho-D-ribosyl)-ATP + H2O <=> Phosphoribosyl-AMP + Diphosphate (R04035, EC 3.6.1.31). Catalysed by phosphoribosyl-AMP cyclohydrolase / phosphoribosyl-ATP pyrophosphohydrolase: hisIE (ABEF79_14285).
3) Phosphoribosyl-AMP <=> 5-(5-Phospho-D-ribosylaminoformimino)-1-(5-phosphoribosyl)-imidazole-4-carboxamide. Phosphoribosyl-AMP + H2O <=> 5-(5-Phospho-D-ribosylaminoformimino)-1-(5-phosphoribosyl)-imidazole-4-carboxamide (R04037, EC 3.5.4.19). Catalysed by phosphoribosyl-AMP cyclohydrolase / phosphoribosyl-ATP pyrophosphohydrolase: hisIE.
4) 5-(5-Phospho-D-ribosylaminoformimino)-1-(5-phosphoribosyl)-imidazole-4-carboxamide <=> N-(5'-Phospho-D-1'-ribulosylformimino)-5-amino-1-(5''-phospho-D-ribosyl)-4-imidazolecarboxamide (R04640, EC 5.3.1.16). Catalysed by phosphoribosylformimino-5-aminoimidazole carboxamide ribotide isomerase: hisA (ABEF79_01135).
5) N-(5'-Phospho-D-1'-ribulosylformimino)-5-amino-1-(5''-phospho-D-ribosyl)-4-imidazolecarboxamide <=> D-erythro-1-(Imidazol-4-yl)glycerol 3-phosphate. N-(5'-Phospho-D-1'-ribulosylformimino)-5-amino-1-(5''-phospho-D-ribosyl)-4-imidazolecarboxamide + L-Glutamine <=> D-erythro-1-(Imidazol-4-yl)glycerol 3-phosphate + 1-(5'-Phosphoribosyl)-5-amino-4-imidazolecarboxamide + L-Glutamate (R04558, EC 4.3.2.10). Catalysed by imidazole glycerol-phosphate synthase subunit HisF: hisF (ABEF79_01110); imidazole glycerol-phosphate synthase subunit HisH: hisH (ABEF79_01150).
6) D-erythro-1-(Imidazol-4-yl)glycerol 3-phosphate <=> 3-(Imidazol-4-yl)-2-oxopropyl phosphate. D-erythro-1-(Imidazol-4-yl)glycerol 3-phosphate <=> 3-(Imidazol-4-yl)-2-oxopropyl phosphate + H2O (R03457, EC 4.2.1.19). Catalysed by imidazoleglycerol-phosphate dehydratase: hisB (ABEF79_01155).
7) 3-(Imidazol-4-yl)-2-oxopropyl phosphate <=> L-Histidinol phosphate. L-Histidinol phosphate + 2-Oxoglutarate <=> 3-(Imidazol-4-yl)-2-oxopropyl phosphate + L-Glutamate (R03243, EC 2.6.1.9). Catalysed by histidinol-phosphate aminotransferase: hisC (ABEF79_03025), hisC (ABEF79_05320).
8) L-Histidinol phosphate <=> L-Histidinol. Reaction R03013.
9) L-Histidinol <=> L-Histidinal. L-Histidinol + NAD+ <=> L-Histidinal + NADH + H+ (R03012, EC 1.1.1.23). Catalysed by histidinol dehydrogenase: hisD (ABEF79_03020).
10) L-Histidinal <=> L-Histidine. L-Histidinal + H2O + NAD+ <=> L-Histidine + NADH + H+ (R01163, EC 1.1.1.23). Catalysed by histidinol dehydrogenase: hisD.

## Lysine biosynthesis, succinyl-DAP pathway, aspartate => lysine (module M00016, complete in this genome)
1) L-Aspartate <=> 4-Phospho-L-aspartate. Reaction R00480.
2) 4-Phospho-L-aspartate <=> L-Aspartate 4-semialdehyde. L-Aspartate 4-semialdehyde + Orthophosphate + NADP+ <=> 4-Phospho-L-aspartate + NADPH + H+ (R02291, EC 1.2.1.11). Catalysed by aspartate-semialdehyde dehydrogenase: asd (ABEF79_02035).
3) L-Aspartate 4-semialdehyde <=> (2S,4S)-4-Hydroxy-2,3,4,5-tetrahydrodipicolinate. L-Aspartate 4-semialdehyde + Pyruvate <=> (2S,4S)-4-Hydroxy-2,3,4,5-tetrahydrodipicolinate + H2O (R10147, EC 4.3.3.7). Catalysed by 4-hydroxy-tetrahydrodipicolinate synthase: dapA (ABEF79_00325).
4) (2S,4S)-4-Hydroxy-2,3,4,5-tetrahydrodipicolinate <=> 2,3,4,5-Tetrahydrodipicolinate. 2,3,4,5-Tetrahydrodipicolinate + NAD+ + H2O <=> (2S,4S)-4-Hydroxy-2,3,4,5-tetrahydrodipicolinate + NADH + H+ (R04198, EC 1.17.1.8). Catalysed by 4-hydroxy-tetrahydrodipicolinate reductase: dapB (ABEF79_15835). Alternatively: 2,3,4,5-Tetrahydrodipicolinate + NADP+ + H2O <=> (2S,4S)-4-Hydroxy-2,3,4,5-tetrahydrodipicolinate + NADPH + H+ (R04199, EC 1.17.1.8). Catalysed by 4-hydroxy-tetrahydrodipicolinate reductase: dapB.
5) 2,3,4,5-Tetrahydrodipicolinate <=> N-Succinyl-2-L-amino-6-oxoheptanedioate. Succinyl-CoA + 2,3,4,5-Tetrahydrodipicolinate + H2O <=> CoA + N-Succinyl-2-L-amino-6-oxoheptanedioate (R04365, EC 2.3.1.117). Catalysed by 2,3,4,5-tetrahydropyridine-2,6-dicarboxylate N-succinyltransferase: dapD (ABEF79_04850).
6) N-Succinyl-2-L-amino-6-oxoheptanedioate <=> N-Succinyl-LL-2,6-diaminoheptanedioate. N-Succinyl-LL-2,6-diaminoheptanedioate + 2-Oxoglutarate <=> N-Succinyl-2-L-amino-6-oxoheptanedioate + L-Glutamate (R04475, EC 2.6.1.17). Catalysed by N-succinyldiaminopimelate aminotransferase: dapC (ABEF79_05565).
7) N-Succinyl-LL-2,6-diaminoheptanedioate <=> LL-2,6-Diaminoheptanedioate. N-Succinyl-LL-2,6-diaminoheptanedioate + H2O <=> Succinate + LL-2,6-Diaminoheptanedioate (R02734, EC 3.5.1.18). Catalysed by succinyl-diaminopimelate desuccinylase: dapE (ABEF79_03715).
8) LL-2,6-Diaminoheptanedioate <=> meso-2,6-Diaminoheptanedioate (R02735, EC 5.1.1.7). Catalysed by diaminopimelate epimerase: dapF (ABEF79_04515).
9) meso-2,6-Diaminoheptanedioate <=> L-Lysine. meso-2,6-Diaminoheptanedioate <=> L-Lysine + CO2 (R00451, EC 4.1.1.20). Catalysed by diaminopimelate decarboxylase: lysA (ABEF79_04510).

## Benzoate degradation, benzoate => catechol / methylbenzoate => methylcatechol (module M00551, complete in this genome)
1) Benzoate <=> (1R,6S)-1,6-Dihydroxycyclohexa-2,4-diene-1-carboxylate. Benzoate + NADH + H+ + Oxygen <=> (1R,6S)-1,6-Dihydroxycyclohexa-2,4-diene-1-carboxylate + NAD+ (R05621, EC 1.14.12.10). Catalysed by benzoate/toluate 1,2-dioxygenase subunit alpha: benA (ABEF79_07765); benzoate/toluate 1,2-dioxygenase subunit beta: benB (ABEF79_07770); benzoate/toluate 1,2-dioxygenase reductase component: benC (ABEF79_07775).
2) (1R,6S)-1,6-Dihydroxycyclohexa-2,4-diene-1-carboxylate <=> Catechol. (1R,6S)-1,6-Dihydroxycyclohexa-2,4-diene-1-carboxylate + NAD+ <=> Catechol + NADH + CO2 + H+ (R00813, EC 1.3.1.25). Catalysed by dihydroxycyclohexadiene carboxylate dehydrogenase: benD (ABEF79_07780).
3) New starting compound: Toluate <=> cis-1,2-Dihydroxy-4-methylcyclohexa-3,5-diene-1-carboxylate. Toluate + Oxygen + NADH + H+ <=> cis-1,2-Dihydroxy-4-methylcyclohexa-3,5-diene-1-carboxylate + NAD+ (R05290, EC 1.14.12.-). Catalysed by benzoate/toluate 1,2-dioxygenase subunit alpha: benA; benzoate/toluate 1,2-dioxygenase subunit beta: benB; benzoate/toluate 1,2-dioxygenase reductase component: benC.
4) cis-1,2-Dihydroxy-4-methylcyclohexa-3,5-diene-1-carboxylate <=> 4-Methylcatechol. cis-1,2-Dihydroxy-4-methylcyclohexa-3,5-diene-1-carboxylate + NAD+ <=> 4-Methylcatechol + CO2 + NADH + H+ (R05292, EC 1.3.1.67). Catalysed by dihydroxycyclohexadiene carboxylate dehydrogenase: benD.
5) New starting compound: o-Toluate <=> 1,2-Dihydroxy-6-methylcyclohexa-3,5-dienecarboxylate. o-Toluate + Oxygen + NADH + H+ <=> 1,2-Dihydroxy-6-methylcyclohexa-3,5-dienecarboxylate + NAD+ (R05428, EC 1.14.12.-). Catalysed by benzoate/toluate 1,2-dioxygenase subunit alpha: benA; benzoate/toluate 1,2-dioxygenase subunit beta: benB; benzoate/toluate 1,2-dioxygenase reductase component: benC.
6) 1,2-Dihydroxy-6-methylcyclohexa-3,5-dienecarboxylate <=> 2,3-Dihydroxytoluene. 1,2-Dihydroxy-6-methylcyclohexa-3,5-dienecarboxylate + NAD+ <=> 2,3-Dihydroxytoluene + NADH + CO2 + H+ (R05314, EC 1.3.1.68). Catalysed by dihydroxycyclohexadiene carboxylate dehydrogenase: benD.
7) New starting compound: m-Methylbenzoate <=> 1,6-Dihydroxy-5-methylcyclohexa-2,4-dienecarboxylate. m-Methylbenzoate + NADH + Oxygen + H+ <=> 1,6-Dihydroxy-5-methylcyclohexa-2,4-dienecarboxylate + NAD+ (R05665, EC 1.14.12.-). Catalysed by benzoate/toluate 1,2-dioxygenase subunit alpha: benA; benzoate/toluate 1,2-dioxygenase subunit beta: benB; benzoate/toluate 1,2-dioxygenase reductase component: benC.
8) 1,6-Dihydroxy-5-methylcyclohexa-2,4-dienecarboxylate <=> 2,3-Dihydroxytoluene. 1,6-Dihydroxy-5-methylcyclohexa-2,4-dienecarboxylate + NAD+ <=> 2,3-Dihydroxytoluene + CO2 + NADH + H+ (R05309, EC 1.3.1.-). Catalysed by dihydroxycyclohexadiene carboxylate dehydrogenase: benD.

## UDP-MurNAc biosynthesis, Fru-6P => UDP-MurNAc (module M00995, complete in this genome)
1) D-Fructose 6-phosphate <=> D-Glucosamine 6-phosphate. L-Glutamine + D-Fructose 6-phosphate <=> L-Glutamate + D-Glucosamine 6-phosphate (R00768, EC 2.6.1.16). Catalysed by glutamine---fructose-6-phosphate transaminase (isomerizing): glmS (ABEF79_15690).
2) D-Glucosamine 6-phosphate <=> alpha-D-Glucosamine 1-phosphate. alpha-D-Glucosamine 1-phosphate <=> D-Glucosamine 6-phosphate (R02060, EC 5.4.2.10). Catalysed by phosphoglucosamine mutase: glmM (ABEF79_00695).
3) alpha-D-Glucosamine 1-phosphate <=> N-Acetyl-alpha-D-glucosamine 1-phosphate. Acetyl-CoA + alpha-D-Glucosamine 1-phosphate <=> CoA + N-Acetyl-alpha-D-glucosamine 1-phosphate (R05332, EC 2.3.1.157). Catalysed by bifunctional UDP-N-acetylglucosamine pyrophosphorylase / glucosamine-1-phosphate N-acetyltransferase: glmU (ABEF79_15685).
4) N-Acetyl-alpha-D-glucosamine 1-phosphate <=> UDP-N-acetyl-alpha-D-glucosamine. UTP + N-Acetyl-alpha-D-glucosamine 1-phosphate <=> Diphosphate + UDP-N-acetyl-alpha-D-glucosamine (R00416, EC 2.7.7.23). Catalysed by bifunctional UDP-N-acetylglucosamine pyrophosphorylase / glucosamine-1-phosphate N-acetyltransferase: glmU.
5) UDP-N-acetyl-alpha-D-glucosamine <=> UDP-N-acetyl-3-(1-carboxyvinyl)-D-glucosamine. Phosphoenolpyruvate + UDP-N-acetyl-alpha-D-glucosamine <=> UDP-N-acetyl-3-(1-carboxyvinyl)-D-glucosamine + Orthophosphate (R00660, EC 2.5.1.7). Catalysed by UDP-N-acetylglucosamine 1-carboxyvinyltransferase: murA (ABEF79_03010).
6) UDP-N-acetyl-3-(1-carboxyvinyl)-D-glucosamine <=> UDP-N-acetylmuramate. UDP-N-acetylmuramate + NAD+ <=> UDP-N-acetyl-3-(1-carboxyvinyl)-D-glucosamine + NADH + H+ (R03191, EC 1.3.1.98). Catalysed by UDP-N-acetylmuramate dehydrogenase: murB (ABEF79_06590). Alternatively: UDP-N-acetylmuramate + NADP+ <=> UDP-N-acetyl-3-(1-carboxyvinyl)-D-glucosamine + NADPH + H+ (R03192, EC 1.3.1.98). Catalysed by UDP-N-acetylmuramate dehydrogenase: murB.

## PreQ1 biosynthesis, GTP => 7-Aminomethyl-7-deazaguanine (module M00988, complete in this genome)
1) GTP <=> Formamidopyrimidine nucleoside triphosphate. GTP + H2O <=> Formamidopyrimidine nucleoside triphosphate (R00428, EC 3.5.4.16). Catalysed by GTP cyclohydrolase IA: folE (ABEF79_10770).
2) Formamidopyrimidine nucleoside triphosphate <=> 2,5-Diaminopyrimidine nucleoside triphosphate. Formamidopyrimidine nucleoside triphosphate + H2O <=> 2,5-Diaminopyrimidine nucleoside triphosphate + Formate (R05046, EC 3.5.4.16). Catalysed by GTP cyclohydrolase IA: folE.
3) 2,5-Diaminopyrimidine nucleoside triphosphate <=> 2,5-Diamino-6-(5'-triphosphoryl-3',4'-trihydroxy-2'-oxopentyl)-amino-4-oxopyrimidine (R05048, EC 3.5.4.16). Catalysed by GTP cyclohydrolase IA: folE.
4) 2,5-Diamino-6-(5'-triphosphoryl-3',4'-trihydroxy-2'-oxopentyl)-amino-4-oxopyrimidine <=> 7,8-Dihydroneopterin 3'-triphosphate. 7,8-Dihydroneopterin 3'-triphosphate + H2O <=> 2,5-Diamino-6-(5'-triphosphoryl-3',4'-trihydroxy-2'-oxopentyl)-amino-4-oxopyrimidine (R04639, EC 3.5.4.16). Catalysed by GTP cyclohydrolase IA: folE.
5) 7,8-Dihydroneopterin 3'-triphosphate <=> 6-Carboxy-5,6,7,8-tetrahydropterin. Reaction R09959.
6) 6-Carboxy-5,6,7,8-tetrahydropterin <=> 7-Carboxy-7-carbaguanine. 6-Carboxy-5,6,7,8-tetrahydropterin <=> 7-Carboxy-7-carbaguanine + Ammonia (R10002, EC 4.3.99.3). Catalysed by 7-carboxy-7-deazaguanine synthase: queE (ABEF79_04845).
7) 7-Carboxy-7-carbaguanine <=> 7-Cyano-7-carbaguanine. 2 ATP + Ammonia + 7-Carboxy-7-carbaguanine <=> 2 AMP + 2 Diphosphate + 7-Cyano-7-carbaguanine (R09978, EC 6.3.4.20). Catalysed by 7-cyano-7-deazaguanine synthase: queC (ABEF79_04840).
8) 7-Cyano-7-carbaguanine <=> 7-Aminomethyl-7-carbaguanine. 7-Aminomethyl-7-carbaguanine + 2 NADP+ <=> 7-Cyano-7-carbaguanine + 2 NADPH + 2 H+ (R07605, EC 1.7.1.13). Catalysed by 7-cyano-7-deazaguanine reductase: queF (ABEF79_05075).

## Methylcitrate cycle (module M00982, complete in this genome)
1) Oxaloacetate + Propanoyl-CoA <=> 2-Methylcitrate. 2-Methylcitrate + CoA <=> Propanoyl-CoA + Oxaloacetate + H2O (R00931, EC 2.3.3.5). Catalysed by 2-methylcitrate synthase: prpC (ABEF79_08910).
2) 2-Methylcitrate <=> 2-Methyl-trans-aconitate. 2-Methylcitrate <=> 2-Methyl-trans-aconitate + H2O (R11263, EC 4.2.1.117). Catalysed by 2-methylcitrate dehydratase (2-methyl-trans-aconitate forming): acnD (ABEF79_03245).
3) 2-Methyl-trans-aconitate <=> (Z)-But-2-ene-1,2,3-tricarboxylate (R11264, EC 5.3.3.-). Catalysed by 2-methylaconitate isomerase: prpF (ABEF79_11760).
4) (Z)-But-2-ene-1,2,3-tricarboxylate <=> (2S,3R)-3-Hydroxybutane-1,2,3-tricarboxylate. (2S,3R)-3-Hydroxybutane-1,2,3-tricarboxylate <=> (Z)-But-2-ene-1,2,3-tricarboxylate + H2O (R04425, EC 4.2.1.99). Catalysed by aconitate hydratase 2 / 2-methylisocitrate dehydratase: ABEF79_08460.
5) (2S,3R)-3-Hydroxybutane-1,2,3-tricarboxylate <=> Succinate. (2S,3R)-3-Hydroxybutane-1,2,3-tricarboxylate <=> Pyruvate + Succinate (R00409, EC 4.1.3.30). Catalysed by methylisocitrate lyase: prpB (ABEF79_08915).
6) Succinate <=> Fumarate. Quinone + Succinate <=> Hydroquinone + Fumarate (R02164, EC 1.3.5.1). Catalysed by succinate dehydrogenase flavoprotein subunit: sdhA (ABEF79_11445); succinate dehydrogenase cytochrome b subunit: sdhC (ABEF79_11455); succinate dehydrogenase membrane anchor subunit: sdhD (ABEF79_11450).
7) Fumarate <=> (S)-Malate. (S)-Malate <=> Fumarate + H2O (R01082, EC 4.2.1.2). Catalysed by fumarate hydratase, class II: fumC (ABEF79_08820).
8) (S)-Malate <=> Oxaloacetate. Reaction R00342 or R00361.

## Shikimate pathway, phosphoenolpyruvate + erythrose-4P => chorismate (module M00022, complete in this genome)
1) Phosphoenolpyruvate + D-Erythrose 4-phosphate <=> 2-Dehydro-3-deoxy-D-arabino-heptonate 7-phosphate. Reaction R01826.
2) 2-Dehydro-3-deoxy-D-arabino-heptonate 7-phosphate <=> 3-Dehydroquinate. 2-Dehydro-3-deoxy-D-arabino-heptonate 7-phosphate <=> 3-Dehydroquinate + Orthophosphate (R03083, EC 4.2.3.4). Catalysed by 3-dehydroquinate synthase: aroB (ABEF79_14155).
3) 3-Dehydroquinate <=> 3-Dehydroshikimate. 3-Dehydroquinate <=> 3-Dehydroshikimate + H2O (R03084, EC 4.2.1.10). Catalysed by 3-dehydroquinate dehydratase II: aroQ (ABEF79_08860).
4) 3-Dehydroshikimate <=> Shikimate. Shikimate + NADP+ <=> 3-Dehydroshikimate + NADPH + H+ (R02413, EC 1.1.1.25). Catalysed by shikimate dehydrogenase: aroE (ABEF79_13830).
5) Shikimate <=> Shikimate 3-phosphate. ATP + Shikimate <=> ADP + Shikimate 3-phosphate (R02412, EC 2.7.1.71). Catalysed by shikimate kinase: aroK (ABEF79_14160).
